Reactions with no subsystem in Komagataella phaffii GS115 (part 55 of 129)
Subsystem of modelPP_EST (edkerk/pcSecYeastSpecies), a genome-scale metabolic model of Komagataella phaffii GS115. It holds 18090 reactions and 849 genes.

reaction | equation | compartment | EC | gene rule | PMID
PAS_chr2-1_0592_degradation_misfolding_n: PAS_chr2-1_0592 Misfolding | PAS_chr2-1_0592_misfolding → PAS_chr2-1_0592_subunit | nucleus | - | - | -
PAS_chr2-1_0606_folding_n: PAS_chr2-1_0606 folding into n | PAS_chr2-1_0606_peptide → PAS_chr2-1_0606_folding | nucleus | - | - | -
PAS_chr2-1_0606_misfold_n: PAS_chr2-1_0606 Misfolding | PAS_chr2-1_0606_folding → PAS_chr2-1_0606_misfolding | nucleus | - | - | -
PAS_chr2-1_0606_degradation_misfolding_n: PAS_chr2-1_0606 Misfolding | PAS_chr2-1_0606_misfolding → PAS_chr2-1_0606_subunit | nucleus | - | - | -
PAS_chr2-1_0655_folding_n: PAS_chr2-1_0655 folding into n | PAS_chr2-1_0655_peptide → PAS_chr2-1_0655_folding | nucleus | - | - | -
PAS_chr2-1_0655_misfold_n: PAS_chr2-1_0655 Misfolding | PAS_chr2-1_0655_folding → PAS_chr2-1_0655_misfolding | nucleus | - | - | -
PAS_chr2-1_0655_degradation_misfolding_n: PAS_chr2-1_0655 Misfolding | PAS_chr2-1_0655_misfolding → PAS_chr2-1_0655_subunit | nucleus | - | - | -
PAS_chr2-1_0680_folding_n: PAS_chr2-1_0680 folding into n | PAS_chr2-1_0680_peptide → PAS_chr2-1_0680_folding | nucleus | - | - | -
PAS_chr2-1_0680_misfold_n: PAS_chr2-1_0680 Misfolding | PAS_chr2-1_0680_folding → PAS_chr2-1_0680_misfolding | nucleus | - | - | -
PAS_chr2-1_0680_degradation_misfolding_n: PAS_chr2-1_0680 Misfolding | PAS_chr2-1_0680_misfolding → PAS_chr2-1_0680_subunit | nucleus | - | - | -
PAS_chr2-1_0709_folding_n: PAS_chr2-1_0709 folding into n | PAS_chr2-1_0709_peptide → PAS_chr2-1_0709_folding | nucleus | - | - | -
PAS_chr2-1_0709_misfold_n: PAS_chr2-1_0709 Misfolding | PAS_chr2-1_0709_folding → PAS_chr2-1_0709_misfolding | nucleus | - | - | -
PAS_chr2-1_0709_degradation_misfolding_n: PAS_chr2-1_0709 Misfolding | PAS_chr2-1_0709_misfolding → PAS_chr2-1_0709_subunit | nucleus | - | - | -
PAS_chr2-1_0725_folding_n: PAS_chr2-1_0725 folding into n | PAS_chr2-1_0725_peptide → PAS_chr2-1_0725_folding | nucleus | - | - | -
PAS_chr2-1_0725_misfold_n: PAS_chr2-1_0725 Misfolding | PAS_chr2-1_0725_folding → PAS_chr2-1_0725_misfolding | nucleus | - | - | -
PAS_chr2-1_0725_degradation_misfolding_n: PAS_chr2-1_0725 Misfolding | PAS_chr2-1_0725_misfolding → PAS_chr2-1_0725_subunit | nucleus | - | - | -
PAS_chr2-1_0781_folding_n: PAS_chr2-1_0781 folding into n | PAS_chr2-1_0781_peptide → PAS_chr2-1_0781_folding | nucleus | - | - | -
PAS_chr2-1_0781_misfold_n: PAS_chr2-1_0781 Misfolding | PAS_chr2-1_0781_folding → PAS_chr2-1_0781_misfolding | nucleus | - | - | -
PAS_chr2-1_0781_degradation_misfolding_n: PAS_chr2-1_0781 Misfolding | PAS_chr2-1_0781_misfolding → PAS_chr2-1_0781_subunit | nucleus | - | - | -
PAS_chr2-1_0861_folding_n: PAS_chr2-1_0861 folding into n | PAS_chr2-1_0861_peptide → PAS_chr2-1_0861_folding | nucleus | - | - | -
PAS_chr2-1_0861_misfold_n: PAS_chr2-1_0861 Misfolding | PAS_chr2-1_0861_folding → PAS_chr2-1_0861_misfolding | nucleus | - | - | -
PAS_chr2-1_0861_degradation_misfolding_n: PAS_chr2-1_0861 Misfolding | PAS_chr2-1_0861_misfolding → PAS_chr2-1_0861_subunit | nucleus | - | - | -
PAS_chr2-1_0863_folding_n: PAS_chr2-1_0863 folding into n | PAS_chr2-1_0863_peptide → PAS_chr2-1_0863_folding | nucleus | - | - | -
PAS_chr2-1_0863_misfold_n: PAS_chr2-1_0863 Misfolding | PAS_chr2-1_0863_folding → PAS_chr2-1_0863_misfolding | nucleus | - | - | -
PAS_chr2-1_0863_degradation_misfolding_n: PAS_chr2-1_0863 Misfolding | PAS_chr2-1_0863_misfolding → PAS_chr2-1_0863_subunit | nucleus | - | - | -
PAS_chr2-2_0045_folding_n: PAS_chr2-2_0045 folding into n | PAS_chr2-2_0045_peptide → PAS_chr2-2_0045_folding | nucleus | - | - | -
PAS_chr2-2_0045_misfold_n: PAS_chr2-2_0045 Misfolding | PAS_chr2-2_0045_folding → PAS_chr2-2_0045_misfolding | nucleus | - | - | -
PAS_chr2-2_0045_degradation_misfolding_n: PAS_chr2-2_0045 Misfolding | PAS_chr2-2_0045_misfolding → PAS_chr2-2_0045_subunit | nucleus | - | - | -
PAS_chr2-2_0055_folding_n: PAS_chr2-2_0055 folding into n | PAS_chr2-2_0055_peptide → PAS_chr2-2_0055_folding | nucleus | - | - | -
PAS_chr2-2_0055_misfold_n: PAS_chr2-2_0055 Misfolding | PAS_chr2-2_0055_folding → PAS_chr2-2_0055_misfolding | nucleus | - | - | -
PAS_chr2-2_0055_degradation_misfolding_n: PAS_chr2-2_0055 Misfolding | PAS_chr2-2_0055_misfolding → PAS_chr2-2_0055_subunit | nucleus | - | - | -
PAS_chr2-2_0099_folding_n: PAS_chr2-2_0099 folding into n | PAS_chr2-2_0099_peptide → PAS_chr2-2_0099_folding | nucleus | - | - | -
PAS_chr2-2_0099_misfold_n: PAS_chr2-2_0099 Misfolding | PAS_chr2-2_0099_folding → PAS_chr2-2_0099_misfolding | nucleus | - | - | -
PAS_chr2-2_0099_degradation_misfolding_n: PAS_chr2-2_0099 Misfolding | PAS_chr2-2_0099_misfolding → PAS_chr2-2_0099_subunit | nucleus | - | - | -
PAS_chr2-2_0129_folding_n: PAS_chr2-2_0129 folding into n | PAS_chr2-2_0129_peptide → PAS_chr2-2_0129_folding | nucleus | - | - | -
PAS_chr2-2_0129_misfold_n: PAS_chr2-2_0129 Misfolding | PAS_chr2-2_0129_folding → PAS_chr2-2_0129_misfolding | nucleus | - | - | -
PAS_chr2-2_0129_degradation_misfolding_n: PAS_chr2-2_0129 Misfolding | PAS_chr2-2_0129_misfolding → PAS_chr2-2_0129_subunit | nucleus | - | - | -
PAS_chr2-2_0130_folding_n: PAS_chr2-2_0130 folding into n | PAS_chr2-2_0130_peptide → PAS_chr2-2_0130_folding | nucleus | - | - | -
PAS_chr2-2_0130_misfold_n: PAS_chr2-2_0130 Misfolding | PAS_chr2-2_0130_folding → PAS_chr2-2_0130_misfolding | nucleus | - | - | -
PAS_chr2-2_0130_degradation_misfolding_n: PAS_chr2-2_0130 Misfolding | PAS_chr2-2_0130_misfolding → PAS_chr2-2_0130_subunit | nucleus | - | - | -
PAS_chr2-2_0196_folding_n: PAS_chr2-2_0196 folding into n | PAS_chr2-2_0196_peptide → PAS_chr2-2_0196_folding | nucleus | - | - | -
PAS_chr2-2_0196_misfold_n: PAS_chr2-2_0196 Misfolding | PAS_chr2-2_0196_folding → PAS_chr2-2_0196_misfolding | nucleus | - | - | -
PAS_chr2-2_0196_degradation_misfolding_n: PAS_chr2-2_0196 Misfolding | PAS_chr2-2_0196_misfolding → PAS_chr2-2_0196_subunit | nucleus | - | - | -
PAS_chr2-2_0242_folding_n: PAS_chr2-2_0242 folding into n | PAS_chr2-2_0242_peptide → PAS_chr2-2_0242_folding | nucleus | - | - | -
PAS_chr2-2_0242_misfold_n: PAS_chr2-2_0242 Misfolding | PAS_chr2-2_0242_folding → PAS_chr2-2_0242_misfolding | nucleus | - | - | -
PAS_chr2-2_0242_degradation_misfolding_n: PAS_chr2-2_0242 Misfolding | PAS_chr2-2_0242_misfolding → PAS_chr2-2_0242_subunit | nucleus | - | - | -
PAS_chr2-2_0379_folding_n: PAS_chr2-2_0379 folding into n | PAS_chr2-2_0379_peptide → PAS_chr2-2_0379_folding | nucleus | - | - | -
PAS_chr2-2_0379_misfold_n: PAS_chr2-2_0379 Misfolding | PAS_chr2-2_0379_folding → PAS_chr2-2_0379_misfolding | nucleus | - | - | -
PAS_chr2-2_0379_degradation_misfolding_n: PAS_chr2-2_0379 Misfolding | PAS_chr2-2_0379_misfolding → PAS_chr2-2_0379_subunit | nucleus | - | - | -
PAS_chr3_0065_folding_n: PAS_chr3_0065 folding into n | PAS_chr3_0065_peptide → PAS_chr3_0065_folding | nucleus | - | - | -
PAS_chr3_0065_misfold_n: PAS_chr3_0065 Misfolding | PAS_chr3_0065_folding → PAS_chr3_0065_misfolding | nucleus | - | - | -
PAS_chr3_0065_degradation_misfolding_n: PAS_chr3_0065 Misfolding | PAS_chr3_0065_misfolding → PAS_chr3_0065_subunit | nucleus | - | - | -
PAS_chr3_0094_folding_n: PAS_chr3_0094 folding into n | PAS_chr3_0094_peptide → PAS_chr3_0094_folding | nucleus | - | - | -
PAS_chr3_0094_misfold_n: PAS_chr3_0094 Misfolding | PAS_chr3_0094_folding → PAS_chr3_0094_misfolding | nucleus | - | - | -
PAS_chr3_0094_degradation_misfolding_n: PAS_chr3_0094 Misfolding | PAS_chr3_0094_misfolding → PAS_chr3_0094_subunit | nucleus | - | - | -
PAS_chr3_0110_folding_n: PAS_chr3_0110 folding into n | PAS_chr3_0110_peptide → PAS_chr3_0110_folding | nucleus | - | - | -
PAS_chr3_0110_misfold_n: PAS_chr3_0110 Misfolding | PAS_chr3_0110_folding → PAS_chr3_0110_misfolding | nucleus | - | - | -
PAS_chr3_0110_degradation_misfolding_n: PAS_chr3_0110 Misfolding | PAS_chr3_0110_misfolding → PAS_chr3_0110_subunit | nucleus | - | - | -
PAS_chr3_0131_folding_n: PAS_chr3_0131 folding into n | PAS_chr3_0131_peptide → PAS_chr3_0131_folding | nucleus | - | - | -
PAS_chr3_0131_misfold_n: PAS_chr3_0131 Misfolding | PAS_chr3_0131_folding → PAS_chr3_0131_misfolding | nucleus | - | - | -
PAS_chr3_0131_degradation_misfolding_n: PAS_chr3_0131 Misfolding | PAS_chr3_0131_misfolding → PAS_chr3_0131_subunit | nucleus | - | - | -
PAS_chr3_0160_folding_n: PAS_chr3_0160 folding into n | PAS_chr3_0160_peptide → PAS_chr3_0160_folding | nucleus | - | - | -
PAS_chr3_0160_misfold_n: PAS_chr3_0160 Misfolding | PAS_chr3_0160_folding → PAS_chr3_0160_misfolding | nucleus | - | - | -
PAS_chr3_0160_degradation_misfolding_n: PAS_chr3_0160 Misfolding | PAS_chr3_0160_misfolding → PAS_chr3_0160_subunit | nucleus | - | - | -
PAS_chr3_0207_folding_n: PAS_chr3_0207 folding into n | PAS_chr3_0207_peptide → PAS_chr3_0207_folding | nucleus | - | - | -
PAS_chr3_0207_misfold_n: PAS_chr3_0207 Misfolding | PAS_chr3_0207_folding → PAS_chr3_0207_misfolding | nucleus | - | - | -
PAS_chr3_0207_degradation_misfolding_n: PAS_chr3_0207 Misfolding | PAS_chr3_0207_misfolding → PAS_chr3_0207_subunit | nucleus | - | - | -
PAS_chr3_0212_folding_n: PAS_chr3_0212 folding into n | PAS_chr3_0212_peptide → PAS_chr3_0212_folding | nucleus | - | - | -
PAS_chr3_0212_misfold_n: PAS_chr3_0212 Misfolding | PAS_chr3_0212_folding → PAS_chr3_0212_misfolding | nucleus | - | - | -
PAS_chr3_0212_degradation_misfolding_n: PAS_chr3_0212 Misfolding | PAS_chr3_0212_misfolding → PAS_chr3_0212_subunit | nucleus | - | - | -
PAS_chr3_0240_folding_n: PAS_chr3_0240 folding into n | PAS_chr3_0240_peptide → PAS_chr3_0240_folding | nucleus | - | - | -
PAS_chr3_0240_misfold_n: PAS_chr3_0240 Misfolding | PAS_chr3_0240_folding → PAS_chr3_0240_misfolding | nucleus | - | - | -
PAS_chr3_0240_degradation_misfolding_n: PAS_chr3_0240 Misfolding | PAS_chr3_0240_misfolding → PAS_chr3_0240_subunit | nucleus | - | - | -
PAS_chr3_0268_folding_n: PAS_chr3_0268 folding into n | PAS_chr3_0268_peptide → PAS_chr3_0268_folding | nucleus | - | - | -
PAS_chr3_0268_misfold_n: PAS_chr3_0268 Misfolding | PAS_chr3_0268_folding → PAS_chr3_0268_misfolding | nucleus | - | - | -
PAS_chr3_0268_degradation_misfolding_n: PAS_chr3_0268 Misfolding | PAS_chr3_0268_misfolding → PAS_chr3_0268_subunit | nucleus | - | - | -
PAS_chr3_0290_degradation_misfolding_c | PAS_chr3_0290_misfolding → PAS_chr3_0290_subunit | cytoplasm | - | - | -
r_PAS_chr3_0290_subunit_degradation | 340 H2O + 340 ATP + PAS_chr3_0290_subunit → 340 H+ + 340 Phosphate + 7 L-Glutamine + 10 L-Glutamate + 340 ADP + 6 L-Methionine + 36 L-Serine + 14 L-Alanine + 9 L-Aspartate + 20 Glycine + 10 L-Asparagine + 20 L-Arginine + 2 L-Tryptophan + 13 L-Phenylalanine + 15 L-Lysine + 3 L-Tyrosine + 23 L-Threonine + 33 L-Leucine + 2 L-Histidine + 19 L-Valine + 12 L-Proline + 9 L-Isoleucine | cytoplasm | - | - | -
PAS_chr3_0290_GLNG_Golgi_N_linked_glycosylation_I_sec_Och1p_complex: PAS chr3 0290 OG M1 M8 GLNG Golgi N linked glycosylation I sec Och1p complex | GDP-D-mannose + PAS_chr3_0290_OG_M1_M8 → GDP + PAS_chr3_0290_OG_M1_M8_GNG_G1 | Golgi | - | - | -
PAS_chr3_0290_GLNG_Golgi_N_linked_glycosylation_II_sec_MPOLI_complex: PAS chr3 0290 OG M1 M8 GLNG Golgi N linked glycosylation II sec MPOLI complex | 1.8 GDP-D-mannose + PAS_chr3_0290_OG_M1_M8_GNG_G1 → 1.8 GDP + PAS_chr3_0290_OG_M1_M8_GNG_G2 | Golgi | - | - | -
PAS_chr3_0290_GLNG_Golgi_N_linked_glycosylation_III_sec_MPoLII_complex: PAS chr3 0290 OG M1 M8 GLNG Golgi N linked glycosylation III sec MPoLII complex | 6 GDP-D-mannose + PAS_chr3_0290_OG_M1_M8_GNG_G2 → 6 GDP + PAS_chr3_0290_OG_M1_M8_GNG_G3 | Golgi | - | - | -
PAS_chr3_0290_GLNG_Golgi_N_linked_glycosylation_II_sec_Mnn2pA_complex: PAS chr3 0290 OG M1 M8 GLNG Golgi N linked glycosylation II sec Mnn2pA complex | 0.2 GDP-D-mannose + PAS_chr3_0290_OG_M1_M8_GNG_G3 → 0.2 GDP + PAS_chr3_0290_OG_M1_M8_GNG_G4 | Golgi | - | - | -
PAS_chr3_0290_GLOG_Golgi_O_linked_manosylation_I_sec_KTR_complex: PAS chr3 0290 OG M1 M8 GNG G4 GLOG Golgi O linked manosylation I sec KTR complex | 6 GDP-D-mannose + PAS_chr3_0290_OG_M1_M8_GNG_G4 → 6 GDP + PAS_chr3_0290_OG_M1_M8_GNG_G4_GOG_G1 | Golgi | - | - | -
PAS_chr3_0290_Mature: PAS_chr3_0290_OG_M1_M8_GNG_G4_GOG_G1 Mature | PAS_chr3_0290_OG_M1_M8_GNG_G4_GOG_G1 → PAS_chr3_0290_OG_M1_M8_GNG_G4_GOG_G1_mature | Golgi | - | - | -
PAS_chr3_0290_GLNG_Golgi_N_linked_glycosylation_II_sec_Mnn2pB_complex: PAS chr3 0290 OG M1 M8 GLNG Golgi N linked glycosylation II sec Mnn2pB complex | 0.2 GDP-D-mannose + PAS_chr3_0290_OG_M1_M8_GNG_G3 → 0.2 GDP + PAS_chr3_0290_OG_M1_M8_GNG_G4 | Golgi | - | - | -
PAS_chr3_0290_GLNG_Golgi_N_linked_glycosylation_II_sec_Mnn2pC_complex: PAS chr3 0290 OG M1 M8 GLNG Golgi N linked glycosylation II sec Mnn2pC complex | 0.2 GDP-D-mannose + PAS_chr3_0290_OG_M1_M8_GNG_G3 → 0.2 GDP + PAS_chr3_0290_OG_M1_M8_GNG_G4 | Golgi | - | - | -
PAS_chr3_0344_folding_n: PAS_chr3_0344 folding into n | PAS_chr3_0344_peptide → PAS_chr3_0344_folding | nucleus | - | - | -
PAS_chr3_0344_misfold_n: PAS_chr3_0344 Misfolding | PAS_chr3_0344_folding → PAS_chr3_0344_misfolding | nucleus | - | - | -
PAS_chr3_0344_degradation_misfolding_n: PAS_chr3_0344 Misfolding | PAS_chr3_0344_misfolding → PAS_chr3_0344_subunit | nucleus | - | - | -
PAS_chr3_0573_folding_n: PAS_chr3_0573 folding into n | PAS_chr3_0573_peptide → PAS_chr3_0573_folding | nucleus | - | - | -
PAS_chr3_0573_misfold_n: PAS_chr3_0573 Misfolding | PAS_chr3_0573_folding → PAS_chr3_0573_misfolding | nucleus | - | - | -
PAS_chr3_0573_degradation_misfolding_n: PAS_chr3_0573 Misfolding | PAS_chr3_0573_misfolding → PAS_chr3_0573_subunit | nucleus | - | - | -
PAS_chr3_0681_folding_m: PAS_chr3_0681 folding into m | PAS_chr3_0681_peptide → PAS_chr3_0681_folding | mitochondrion | - | - | -
PAS_chr3_0681_misfold_m: PAS_chr3_0681 Misfolding | PAS_chr3_0681_folding → PAS_chr3_0681_misfolding | mitochondrion | - | - | -
PAS_chr3_0681_degradation_misfolding_m: PAS_chr3_0681 Misfolding | PAS_chr3_0681_misfolding → PAS_chr3_0681_subunit | mitochondrion | - | - | -
PAS_chr3_0683_folding_n: PAS_chr3_0683 folding into n | PAS_chr3_0683_peptide → PAS_chr3_0683_folding | nucleus | - | - | -
PAS_chr3_0683_misfold_n: PAS_chr3_0683 Misfolding | PAS_chr3_0683_folding → PAS_chr3_0683_misfolding | nucleus | - | - | -
PAS_chr3_0683_degradation_misfolding_n: PAS_chr3_0683 Misfolding | PAS_chr3_0683_misfolding → PAS_chr3_0683_subunit | nucleus | - | - | -
PAS_chr3_0684_folding_n: PAS_chr3_0684 folding into n | PAS_chr3_0684_peptide → PAS_chr3_0684_folding | nucleus | - | - | -
PAS_chr3_0684_misfold_n: PAS_chr3_0684 Misfolding | PAS_chr3_0684_folding → PAS_chr3_0684_misfolding | nucleus | - | - | -
PAS_chr3_0684_degradation_misfolding_n: PAS_chr3_0684 Misfolding | PAS_chr3_0684_misfolding → PAS_chr3_0684_subunit | nucleus | - | - | -
PAS_chr3_0722_folding_n: PAS_chr3_0722 folding into n | PAS_chr3_0722_peptide → PAS_chr3_0722_folding | nucleus | - | - | -
PAS_chr3_0722_misfold_n: PAS_chr3_0722 Misfolding | PAS_chr3_0722_folding → PAS_chr3_0722_misfolding | nucleus | - | - | -
PAS_chr3_0722_degradation_misfolding_n: PAS_chr3_0722 Misfolding | PAS_chr3_0722_misfolding → PAS_chr3_0722_subunit | nucleus | - | - | -
PAS_chr3_0738_folding_n: PAS_chr3_0738 folding into n | PAS_chr3_0738_peptide → PAS_chr3_0738_folding | nucleus | - | - | -
PAS_chr3_0738_misfold_n: PAS_chr3_0738 Misfolding | PAS_chr3_0738_folding → PAS_chr3_0738_misfolding | nucleus | - | - | -
PAS_chr3_0738_degradation_misfolding_n: PAS_chr3_0738 Misfolding | PAS_chr3_0738_misfolding → PAS_chr3_0738_subunit | nucleus | - | - | -
PAS_chr3_0757_folding_n: PAS_chr3_0757 folding into n | PAS_chr3_0757_peptide → PAS_chr3_0757_folding | nucleus | - | - | -
PAS_chr3_0757_misfold_n: PAS_chr3_0757 Misfolding | PAS_chr3_0757_folding → PAS_chr3_0757_misfolding | nucleus | - | - | -
PAS_chr3_0757_degradation_misfolding_n: PAS_chr3_0757 Misfolding | PAS_chr3_0757_misfolding → PAS_chr3_0757_subunit | nucleus | - | - | -
PAS_chr3_0782_folding_n: PAS_chr3_0782 folding into n | PAS_chr3_0782_peptide → PAS_chr3_0782_folding | nucleus | - | - | -
PAS_chr3_0782_misfold_n: PAS_chr3_0782 Misfolding | PAS_chr3_0782_folding → PAS_chr3_0782_misfolding | nucleus | - | - | -
PAS_chr3_0782_degradation_misfolding_n: PAS_chr3_0782 Misfolding | PAS_chr3_0782_misfolding → PAS_chr3_0782_subunit | nucleus | - | - | -
PAS_chr3_0785_folding_n: PAS_chr3_0785 folding into n | PAS_chr3_0785_peptide → PAS_chr3_0785_folding | nucleus | - | - | -
PAS_chr3_0785_misfold_n: PAS_chr3_0785 Misfolding | PAS_chr3_0785_folding → PAS_chr3_0785_misfolding | nucleus | - | - | -
PAS_chr3_0785_degradation_misfolding_n: PAS_chr3_0785 Misfolding | PAS_chr3_0785_misfolding → PAS_chr3_0785_subunit | nucleus | - | - | -
PAS_chr3_0818_folding_n: PAS_chr3_0818 folding into n | PAS_chr3_0818_peptide → PAS_chr3_0818_folding | nucleus | - | - | -
PAS_chr3_0818_misfold_n: PAS_chr3_0818 Misfolding | PAS_chr3_0818_folding → PAS_chr3_0818_misfolding | nucleus | - | - | -
PAS_chr3_0818_degradation_misfolding_n: PAS_chr3_0818 Misfolding | PAS_chr3_0818_misfolding → PAS_chr3_0818_subunit | nucleus | - | - | -
PAS_chr3_0846_folding_n: PAS_chr3_0846 folding into n | PAS_chr3_0846_peptide → PAS_chr3_0846_folding | nucleus | - | - | -
PAS_chr3_0846_misfold_n: PAS_chr3_0846 Misfolding | PAS_chr3_0846_folding → PAS_chr3_0846_misfolding | nucleus | - | - | -
PAS_chr3_0846_degradation_misfolding_n: PAS_chr3_0846 Misfolding | PAS_chr3_0846_misfolding → PAS_chr3_0846_subunit | nucleus | - | - | -
PAS_chr3_0903_folding_n: PAS_chr3_0903 folding into n | PAS_chr3_0903_peptide → PAS_chr3_0903_folding | nucleus | - | - | -
PAS_chr3_0903_misfold_n: PAS_chr3_0903 Misfolding | PAS_chr3_0903_folding → PAS_chr3_0903_misfolding | nucleus | - | - | -
PAS_chr3_0903_degradation_misfolding_n: PAS_chr3_0903 Misfolding | PAS_chr3_0903_misfolding → PAS_chr3_0903_subunit | nucleus | - | - | -
PAS_chr3_0991_folding_n: PAS_chr3_0991 folding into n | PAS_chr3_0991_peptide → PAS_chr3_0991_folding | nucleus | - | - | -
PAS_chr3_0991_misfold_n: PAS_chr3_0991 Misfolding | PAS_chr3_0991_folding → PAS_chr3_0991_misfolding | nucleus | - | - | -
PAS_chr3_0991_degradation_misfolding_n: PAS_chr3_0991 Misfolding | PAS_chr3_0991_misfolding → PAS_chr3_0991_subunit | nucleus | - | - | -
PAS_chr3_1036_folding_n: PAS_chr3_1036 folding into n | PAS_chr3_1036_peptide → PAS_chr3_1036_folding | nucleus | - | - | -
PAS_chr3_1036_misfold_n: PAS_chr3_1036 Misfolding | PAS_chr3_1036_folding → PAS_chr3_1036_misfolding | nucleus | - | - | -
PAS_chr3_1036_degradation_misfolding_n: PAS_chr3_1036 Misfolding | PAS_chr3_1036_misfolding → PAS_chr3_1036_subunit | nucleus | - | - | -
PAS_chr3_1041_folding_n: PAS_chr3_1041 folding into n | PAS_chr3_1041_peptide → PAS_chr3_1041_folding | nucleus | - | - | -
PAS_chr3_1041_misfold_n: PAS_chr3_1041 Misfolding | PAS_chr3_1041_folding → PAS_chr3_1041_misfolding | nucleus | - | - | -
PAS_chr3_1041_degradation_misfolding_n: PAS_chr3_1041 Misfolding | PAS_chr3_1041_misfolding → PAS_chr3_1041_subunit | nucleus | - | - | -
PAS_chr3_1103_folding_n: PAS_chr3_1103 folding into n | PAS_chr3_1103_peptide → PAS_chr3_1103_folding | nucleus | - | - | -
PAS_chr3_1103_misfold_n: PAS_chr3_1103 Misfolding | PAS_chr3_1103_folding → PAS_chr3_1103_misfolding | nucleus | - | - | -
PAS_chr3_1103_degradation_misfolding_n: PAS_chr3_1103 Misfolding | PAS_chr3_1103_misfolding → PAS_chr3_1103_subunit | nucleus | - | - | -
PAS_chr3_1118_folding_n: PAS_chr3_1118 folding into n | PAS_chr3_1118_peptide → PAS_chr3_1118_folding | nucleus | - | - | -
PAS_chr3_1118_misfold_n: PAS_chr3_1118 Misfolding | PAS_chr3_1118_folding → PAS_chr3_1118_misfolding | nucleus | - | - | -
PAS_chr3_1118_degradation_misfolding_n: PAS_chr3_1118 Misfolding | PAS_chr3_1118_misfolding → PAS_chr3_1118_subunit | nucleus | - | - | -
PAS_chr3_1129_folding_n: PAS_chr3_1129 folding into n | PAS_chr3_1129_peptide → PAS_chr3_1129_folding | nucleus | - | - | -
PAS_chr3_1129_misfold_n: PAS_chr3_1129 Misfolding | PAS_chr3_1129_folding → PAS_chr3_1129_misfolding | nucleus | - | - | -
PAS_chr3_1129_degradation_misfolding_n: PAS_chr3_1129 Misfolding | PAS_chr3_1129_misfolding → PAS_chr3_1129_subunit | nucleus | - | - | -
PAS_chr4_0030_folding_n: PAS_chr4_0030 folding into n | PAS_chr4_0030_peptide → PAS_chr4_0030_folding | nucleus | - | - | -
PAS_chr4_0030_misfold_n: PAS_chr4_0030 Misfolding | PAS_chr4_0030_folding → PAS_chr4_0030_misfolding | nucleus | - | - | -
PAS_chr4_0030_degradation_misfolding_n: PAS_chr4_0030 Misfolding | PAS_chr4_0030_misfolding → PAS_chr4_0030_subunit | nucleus | - | - | -
PAS_chr4_0105_folding_n: PAS_chr4_0105 folding into n | PAS_chr4_0105_peptide → PAS_chr4_0105_folding | nucleus | - | - | -
PAS_chr4_0105_misfold_n: PAS_chr4_0105 Misfolding | PAS_chr4_0105_folding → PAS_chr4_0105_misfolding | nucleus | - | - | -
PAS_chr4_0105_degradation_misfolding_n: PAS_chr4_0105 Misfolding | PAS_chr4_0105_misfolding → PAS_chr4_0105_subunit | nucleus | - | - | -
PAS_chr4_0185_folding_n: PAS_chr4_0185 folding into n | PAS_chr4_0185_peptide → PAS_chr4_0185_folding | nucleus | - | - | -
PAS_chr4_0185_misfold_n: PAS_chr4_0185 Misfolding | PAS_chr4_0185_folding → PAS_chr4_0185_misfolding | nucleus | - | - | -
PAS_chr4_0185_degradation_misfolding_n: PAS_chr4_0185 Misfolding | PAS_chr4_0185_misfolding → PAS_chr4_0185_subunit | nucleus | - | - | -
PAS_chr4_0231_folding_n: PAS_chr4_0231 folding into n | PAS_chr4_0231_peptide → PAS_chr4_0231_folding | nucleus | - | - | -
PAS_chr4_0231_misfold_n: PAS_chr4_0231 Misfolding | PAS_chr4_0231_folding → PAS_chr4_0231_misfolding | nucleus | - | - | -
PAS_chr4_0231_degradation_misfolding_n: PAS_chr4_0231 Misfolding | PAS_chr4_0231_misfolding → PAS_chr4_0231_subunit | nucleus | - | - | -
PAS_chr4_0258_folding_n: PAS_chr4_0258 folding into n | PAS_chr4_0258_peptide → PAS_chr4_0258_folding | nucleus | - | - | -
PAS_chr4_0258_misfold_n: PAS_chr4_0258 Misfolding | PAS_chr4_0258_folding → PAS_chr4_0258_misfolding | nucleus | - | - | -
PAS_chr4_0258_degradation_misfolding_n: PAS_chr4_0258 Misfolding | PAS_chr4_0258_misfolding → PAS_chr4_0258_subunit | nucleus | - | - | -
PAS_chr4_0278_folding_n: PAS_chr4_0278 folding into n | PAS_chr4_0278_peptide → PAS_chr4_0278_folding | nucleus | - | - | -
PAS_chr4_0278_misfold_n: PAS_chr4_0278 Misfolding | PAS_chr4_0278_folding → PAS_chr4_0278_misfolding | nucleus | - | - | -
PAS_chr4_0278_degradation_misfolding_n: PAS_chr4_0278 Misfolding | PAS_chr4_0278_misfolding → PAS_chr4_0278_subunit | nucleus | - | - | -
PAS_chr4_0299_folding_n: PAS_chr4_0299 folding into n | PAS_chr4_0299_peptide → PAS_chr4_0299_folding | nucleus | - | - | -
PAS_chr4_0299_misfold_n: PAS_chr4_0299 Misfolding | PAS_chr4_0299_folding → PAS_chr4_0299_misfolding | nucleus | - | - | -
PAS_chr4_0299_degradation_misfolding_n: PAS_chr4_0299 Misfolding | PAS_chr4_0299_misfolding → PAS_chr4_0299_subunit | nucleus | - | - | -
PAS_chr4_0423_folding_n: PAS_chr4_0423 folding into n | PAS_chr4_0423_peptide → PAS_chr4_0423_folding | nucleus | - | - | -
PAS_chr4_0423_misfold_n: PAS_chr4_0423 Misfolding | PAS_chr4_0423_folding → PAS_chr4_0423_misfolding | nucleus | - | - | -
PAS_chr4_0423_degradation_misfolding_n: PAS_chr4_0423 Misfolding | PAS_chr4_0423_misfolding → PAS_chr4_0423_subunit | nucleus | - | - | -
PAS_chr4_0464_folding_n: PAS_chr4_0464 folding into n | PAS_chr4_0464_peptide → PAS_chr4_0464_folding | nucleus | - | - | -
PAS_chr4_0464_misfold_n: PAS_chr4_0464 Misfolding | PAS_chr4_0464_folding → PAS_chr4_0464_misfolding | nucleus | - | - | -
PAS_chr4_0464_degradation_misfolding_n: PAS_chr4_0464 Misfolding | PAS_chr4_0464_misfolding → PAS_chr4_0464_subunit | nucleus | - | - | -
PAS_chr4_0512_folding_n: PAS_chr4_0512 folding into n | PAS_chr4_0512_peptide → PAS_chr4_0512_folding | nucleus | - | - | -
PAS_chr4_0512_misfold_n: PAS_chr4_0512 Misfolding | PAS_chr4_0512_folding → PAS_chr4_0512_misfolding | nucleus | - | - | -
PAS_chr4_0512_degradation_misfolding_n: PAS_chr4_0512 Misfolding | PAS_chr4_0512_misfolding → PAS_chr4_0512_subunit | nucleus | - | - | -
PAS_chr4_0547_folding_n: PAS_chr4_0547 folding into n | PAS_chr4_0547_peptide → PAS_chr4_0547_folding | nucleus | - | - | -
PAS_chr4_0547_misfold_n: PAS_chr4_0547 Misfolding | PAS_chr4_0547_folding → PAS_chr4_0547_misfolding | nucleus | - | - | -
PAS_chr4_0547_degradation_misfolding_n: PAS_chr4_0547 Misfolding | PAS_chr4_0547_misfolding → PAS_chr4_0547_subunit | nucleus | - | - | -
PAS_chr4_0661_folding_n: PAS_chr4_0661 folding into n | PAS_chr4_0661_peptide → PAS_chr4_0661_folding | nucleus | - | - | -
PAS_chr4_0661_misfold_n: PAS_chr4_0661 Misfolding | PAS_chr4_0661_folding → PAS_chr4_0661_misfolding | nucleus | - | - | -
PAS_chr4_0661_degradation_misfolding_n: PAS_chr4_0661 Misfolding | PAS_chr4_0661_misfolding → PAS_chr4_0661_subunit | nucleus | - | - | -
PAS_chr4_0667_folding_n: PAS_chr4_0667 folding into n | PAS_chr4_0667_peptide → PAS_chr4_0667_folding | nucleus | - | - | -
PAS_chr4_0667_misfold_n: PAS_chr4_0667 Misfolding | PAS_chr4_0667_folding → PAS_chr4_0667_misfolding | nucleus | - | - | -
PAS_chr4_0667_degradation_misfolding_n: PAS_chr4_0667 Misfolding | PAS_chr4_0667_misfolding → PAS_chr4_0667_subunit | nucleus | - | - | -
PAS_chr4_0701_folding_n: PAS_chr4_0701 folding into n | PAS_chr4_0701_peptide → PAS_chr4_0701_folding | nucleus | - | - | -
PAS_chr4_0701_misfold_n: PAS_chr4_0701 Misfolding | PAS_chr4_0701_folding → PAS_chr4_0701_misfolding | nucleus | - | - | -
PAS_chr4_0701_degradation_misfolding_n: PAS_chr4_0701 Misfolding | PAS_chr4_0701_misfolding → PAS_chr4_0701_subunit | nucleus | - | - | -
PAS_chr4_0716_folding_n: PAS_chr4_0716 folding into n | PAS_chr4_0716_peptide → PAS_chr4_0716_folding | nucleus | - | - | -
PAS_chr4_0716_misfold_n: PAS_chr4_0716 Misfolding | PAS_chr4_0716_folding → PAS_chr4_0716_misfolding | nucleus | - | - | -
PAS_chr4_0716_degradation_misfolding_n: PAS_chr4_0716 Misfolding | PAS_chr4_0716_misfolding → PAS_chr4_0716_subunit | nucleus | - | - | -
PAS_chr4_0717_folding_n: PAS_chr4_0717 folding into n | PAS_chr4_0717_peptide → PAS_chr4_0717_folding | nucleus | - | - | -
PAS_chr4_0717_misfold_n: PAS_chr4_0717 Misfolding | PAS_chr4_0717_folding → PAS_chr4_0717_misfolding | nucleus | - | - | -
PAS_chr4_0717_degradation_misfolding_n: PAS_chr4_0717 Misfolding | PAS_chr4_0717_misfolding → PAS_chr4_0717_subunit | nucleus | - | - | -
PAS_chr4_0728_folding_n: PAS_chr4_0728 folding into n | PAS_chr4_0728_peptide → PAS_chr4_0728_folding | nucleus | - | - | -
PAS_chr4_0728_misfold_n: PAS_chr4_0728 Misfolding | PAS_chr4_0728_folding → PAS_chr4_0728_misfolding | nucleus | - | - | -
PAS_chr4_0728_degradation_misfolding_n: PAS_chr4_0728 Misfolding | PAS_chr4_0728_misfolding → PAS_chr4_0728_subunit | nucleus | - | - | -
PAS_chr4_0742_folding_n: PAS_chr4_0742 folding into n | PAS_chr4_0742_peptide → PAS_chr4_0742_folding | nucleus | - | - | -
PAS_chr4_0742_misfold_n: PAS_chr4_0742 Misfolding | PAS_chr4_0742_folding → PAS_chr4_0742_misfolding | nucleus | - | - | -
PAS_chr4_0742_degradation_misfolding_n: PAS_chr4_0742 Misfolding | PAS_chr4_0742_misfolding → PAS_chr4_0742_subunit | nucleus | - | - | -
PAS_chr4_0750_folding_n: PAS_chr4_0750 folding into n | PAS_chr4_0750_peptide → PAS_chr4_0750_folding | nucleus | - | - | -
PAS_chr4_0750_misfold_n: PAS_chr4_0750 Misfolding | PAS_chr4_0750_folding → PAS_chr4_0750_misfolding | nucleus | - | - | -
PAS_chr4_0750_degradation_misfolding_n: PAS_chr4_0750 Misfolding | PAS_chr4_0750_misfolding → PAS_chr4_0750_subunit | nucleus | - | - | -
PAS_chr4_0761_folding_n: PAS_chr4_0761 folding into n | PAS_chr4_0761_peptide → PAS_chr4_0761_folding | nucleus | - | - | -
PAS_chr4_0761_misfold_n: PAS_chr4_0761 Misfolding | PAS_chr4_0761_folding → PAS_chr4_0761_misfolding | nucleus | - | - | -
PAS_chr4_0761_degradation_misfolding_n: PAS_chr4_0761 Misfolding | PAS_chr4_0761_misfolding → PAS_chr4_0761_subunit | nucleus | - | - | -
PAS_chr4_0803_folding_n: PAS_chr4_0803 folding into n | PAS_chr4_0803_peptide → PAS_chr4_0803_folding | nucleus | - | - | -
PAS_chr4_0803_misfold_n: PAS_chr4_0803 Misfolding | PAS_chr4_0803_folding → PAS_chr4_0803_misfolding | nucleus | - | - | -
PAS_chr4_0803_degradation_misfolding_n: PAS_chr4_0803 Misfolding | PAS_chr4_0803_misfolding → PAS_chr4_0803_subunit | nucleus | - | - | -
PAS_chr4_0831_folding_n: PAS_chr4_0831 folding into n | PAS_chr4_0831_peptide → PAS_chr4_0831_folding | nucleus | - | - | -
PAS_chr4_0831_misfold_n: PAS_chr4_0831 Misfolding | PAS_chr4_0831_folding → PAS_chr4_0831_misfolding | nucleus | - | - | -
PAS_chr4_0831_degradation_misfolding_n: PAS_chr4_0831 Misfolding | PAS_chr4_0831_misfolding → PAS_chr4_0831_subunit | nucleus | - | - | -
PAS_chr4_0872_folding_n: PAS_chr4_0872 folding into n | PAS_chr4_0872_peptide → PAS_chr4_0872_folding | nucleus | - | - | -
PAS_chr4_0872_misfold_n: PAS_chr4_0872 Misfolding | PAS_chr4_0872_folding → PAS_chr4_0872_misfolding | nucleus | - | - | -
PAS_chr4_0872_degradation_misfolding_n: PAS_chr4_0872 Misfolding | PAS_chr4_0872_misfolding → PAS_chr4_0872_subunit | nucleus | - | - | -
PAS_chr4_0901_folding_n: PAS_chr4_0901 folding into n | PAS_chr4_0901_peptide → PAS_chr4_0901_folding | nucleus | - | - | -
PAS_chr4_0901_misfold_n: PAS_chr4_0901 Misfolding | PAS_chr4_0901_folding → PAS_chr4_0901_misfolding | nucleus | - | - | -
PAS_chr4_0901_degradation_misfolding_n: PAS_chr4_0901 Misfolding | PAS_chr4_0901_misfolding → PAS_chr4_0901_subunit | nucleus | - | - | -
PAS_chr4_0930_folding_n: PAS_chr4_0930 folding into n | PAS_chr4_0930_peptide → PAS_chr4_0930_folding | nucleus | - | - | -
PAS_chr4_0930_misfold_n: PAS_chr4_0930 Misfolding | PAS_chr4_0930_folding → PAS_chr4_0930_misfolding | nucleus | - | - | -
PAS_chr4_0930_degradation_misfolding_n: PAS_chr4_0930 Misfolding | PAS_chr4_0930_misfolding → PAS_chr4_0930_subunit | nucleus | - | - | -
PAS_chr4_0952_folding_n: PAS_chr4_0952 folding into n | PAS_chr4_0952_peptide → PAS_chr4_0952_folding | nucleus | - | - | -
PAS_chr4_0952_misfold_n: PAS_chr4_0952 Misfolding | PAS_chr4_0952_folding → PAS_chr4_0952_misfolding | nucleus | - | - | -
PAS_chr4_0952_degradation_misfolding_n: PAS_chr4_0952 Misfolding | PAS_chr4_0952_misfolding → PAS_chr4_0952_subunit | nucleus | - | - | -
PAS_chr4_0966_folding_n: PAS_chr4_0966 folding into n | PAS_chr4_0966_peptide → PAS_chr4_0966_folding | nucleus | - | - | -
PAS_chr4_0966_misfold_n: PAS_chr4_0966 Misfolding | PAS_chr4_0966_folding → PAS_chr4_0966_misfolding | nucleus | - | - | -
PAS_chr4_0966_degradation_misfolding_n: PAS_chr4_0966 Misfolding | PAS_chr4_0966_misfolding → PAS_chr4_0966_subunit | nucleus | - | - | -
r_PAS_c121_0005_subunit_degradation | 533 H2O + 533 ATP + PAS_c121_0005_subunit → 533 H+ + 533 Phosphate + 9 L-Glutamine + 43 L-Glutamate + 533 ADP + 3 L-Methionine + 40 L-Serine + 21 L-Alanine + 32 L-Aspartate + 11 Glycine + 12 L-Asparagine + 18 L-Arginine + 17 L-Phenylalanine + 48 L-Lysine + 11 L-Tyrosine + 22 L-Threonine + 2 L-Cysteine + 37 L-Leucine + 6 L-Histidine + 36 L-Valine + 23 L-Proline + 20 L-Isoleucine | cytoplasm | - | - | -
r_PAS_chr1-1_0004_subunit_degradation | 1218 H2O + 1218 ATP + PAS_chr1-1_0004_subunit → 1218 H+ + 1218 Phosphate + 28 L-Glutamine + 48 L-Glutamate + 1218 ADP + 18 L-Methionine + 84 L-Serine + 52 L-Alanine + 53 L-Aspartate + 61 Glycine + 56 L-Asparagine + 40 L-Arginine + 9 L-Tryptophan + 51 L-Phenylalanine + 61 L-Lysine + 23 L-Tyrosine + 73 L-Threonine + 9 L-Cysteine + 77 L-Leucine + 26 L-Histidine + 74 L-Valine + 34 L-Proline + 61 L-Isoleucine | cytoplasm | - | - | -
r_PAS_chr1-1_0022_subunit_degradation | 477 H2O + 477 ATP + PAS_chr1-1_0022_subunit → 477 H+ + 477 Phosphate + 12 L-Glutamine + 49 L-Glutamate + 477 ADP + 6 L-Methionine + 21 L-Serine + 15 L-Alanine + 38 L-Aspartate + 11 Glycine + 9 L-Asparagine + 10 L-Arginine + 8 L-Tryptophan + 12 L-Phenylalanine + 42 L-Lysine + 13 L-Tyrosine + 19 L-Threonine + 2 L-Cysteine + 38 L-Leucine + 7 L-Histidine + 14 L-Valine + 20 L-Proline + 22 L-Isoleucine | cytoplasm | - | - | -
r_PAS_chr1-1_0046_subunit_degradation | 370 H2O + 370 ATP + PAS_chr1-1_0046_subunit → 370 H+ + 370 Phosphate + 13 L-Glutamine + 20 L-Glutamate + 370 ADP + 4 L-Methionine + 19 L-Serine + 15 L-Alanine + 20 L-Aspartate + 11 Glycine + 12 L-Asparagine + 26 L-Arginine + L-Tryptophan + 13 L-Phenylalanine + 18 L-Lysine + 7 L-Tyrosine + 17 L-Threonine + L-Cysteine + 30 L-Leucine + 10 L-Histidine + 25 L-Valine + 13 L-Proline + 11 L-Isoleucine | cytoplasm | - | - | -
r_PAS_chr1-1_0058_subunit_degradation | 650 H2O + 650 ATP + PAS_chr1-1_0058_subunit → 650 H+ + 650 Phosphate + 16 L-Glutamine + 41 L-Glutamate + 650 ADP + 10 L-Methionine + 40 L-Serine + 46 L-Alanine + 35 L-Aspartate + 28 Glycine + 22 L-Asparagine + 26 L-Arginine + 6 L-Tryptophan + 12 L-Phenylalanine + 58 L-Lysine + 8 L-Tyrosine + 21 L-Threonine + L-Cysteine + 48 L-Leucine + 4 L-Histidine + 30 L-Valine + 22 L-Proline + 27 L-Isoleucine | cytoplasm | - | - | -
r_PAS_chr1-1_0061_subunit_degradation | 709 H2O + 709 ATP + PAS_chr1-1_0061_subunit → 709 H+ + 709 Phosphate + 23 L-Glutamine + 32 L-Glutamate + 709 ADP + 11 L-Methionine + 43 L-Serine + 38 L-Alanine + 32 L-Aspartate + 35 Glycine + 28 L-Asparagine + 27 L-Arginine + 2 L-Tryptophan + 24 L-Phenylalanine + 51 L-Lysine + 15 L-Tyrosine + 34 L-Threonine + 4 L-Cysteine + 54 L-Leucine + 7 L-Histidine + 29 L-Valine + 21 L-Proline + 37 L-Isoleucine | cytoplasm | - | - | -
r_PAS_chr1-1_0065_subunit_degradation | 923 H2O + 923 ATP + PAS_chr1-1_0065_subunit → 923 H+ + 923 Phosphate + 19 L-Glutamine + 48 L-Glutamate + 923 ADP + 6 L-Methionine + 79 L-Serine + 31 L-Alanine + 38 L-Aspartate + 30 Glycine + 48 L-Asparagine + 17 L-Arginine + 3 L-Tryptophan + 30 L-Phenylalanine + 60 L-Lysine + 20 L-Tyrosine + 45 L-Threonine + 4 L-Cysteine + 86 L-Leucine + 13 L-Histidine + 56 L-Valine + 28 L-Proline + 50 L-Isoleucine | cytoplasm | - | - | -
r_PAS_chr1-1_0088_subunit_degradation | 258 H2O + 258 ATP + PAS_chr1-1_0088_subunit → 258 H+ + 258 Phosphate + 12 L-Glutamine + 17 L-Glutamate + 258 ADP + 5 L-Methionine + 13 L-Serine + 12 L-Alanine + 12 L-Aspartate + 11 Glycine + 12 L-Asparagine + 8 L-Arginine + 4 L-Tryptophan + 2 L-Phenylalanine + 26 L-Lysine + 5 L-Tyrosine + 12 L-Threonine + 18 L-Leucine + 11 L-Valine + 12 L-Proline + 8 L-Isoleucine | cytoplasm | - | - | -
r_PAS_chr1-1_0179_subunit_degradation | 1547 H2O + 1547 ATP + PAS_chr1-1_0179_subunit → 1547 H+ + 1547 Phosphate + 44 L-Glutamine + 125 L-Glutamate + 1547 ADP + 26 L-Methionine + 69 L-Serine + 73 L-Alanine + 94 L-Aspartate + 66 Glycine + 57 L-Asparagine + 65 L-Arginine + 11 L-Tryptophan + 49 L-Phenylalanine + 125 L-Lysine + 33 L-Tyrosine + 60 L-Threonine + 3 L-Cysteine + 95 L-Leucine + 20 L-Histidine + 71 L-Valine + 54 L-Proline + 51 L-Isoleucine | cytoplasm | - | - | -
r_PAS_chr1-1_0187_subunit_degradation | 6435 H2O + 6435 ATP + PAS_chr1-1_0187_subunit → 6435 H+ + 6435 Phosphate + 226 L-Glutamine + 424 L-Glutamate + 6435 ADP + 86 L-Methionine + 432 L-Serine + 296 L-Alanine + 356 L-Aspartate + 203 Glycine + 286 L-Asparagine + 189 L-Arginine + 46 L-Tryptophan + 239 L-Phenylalanine + 319 L-Lysine + 120 L-Tyrosine + 250 L-Threonine + 41 L-Cysteine + 558 L-Leucine + 89 L-Histidine + 312 L-Valine + 179 L-Proline + 300 L-Isoleucine | cytoplasm | - | - | -
r_PAS_chr1-1_0291_subunit_degradation | 530 H2O + 530 ATP + PAS_chr1-1_0291_subunit → 530 H+ + 530 Phosphate + 17 L-Glutamine + 39 L-Glutamate + 530 ADP + 15 L-Methionine + 27 L-Serine + 19 L-Alanine + 23 L-Aspartate + 15 Glycine + 27 L-Asparagine + 22 L-Arginine + 5 L-Phenylalanine + 52 L-Lysine + 10 L-Tyrosine + 15 L-Threonine + 4 L-Cysteine + 35 L-Leucine + 9 L-Histidine + 31 L-Valine + 19 L-Proline + 25 L-Isoleucine | cytoplasm | - | - | -
r_PAS_chr1-1_0292_subunit_degradation | 621 H2O + 621 ATP + PAS_chr1-1_0292_subunit → 621 H+ + 621 Phosphate + 19 L-Glutamine + 33 L-Glutamate + 621 ADP + 13 L-Methionine + 33 L-Serine + 34 L-Alanine + 28 L-Aspartate + 23 Glycine + 14 L-Asparagine + 28 L-Arginine + 15 L-Phenylalanine + 44 L-Lysine + 13 L-Tyrosine + 29 L-Threonine + 5 L-Cysteine + 49 L-Leucine + 8 L-Histidine + 31 L-Valine + 26 L-Proline + 34 L-Isoleucine | cytoplasm | - | - | -
r_PAS_chr1-1_0331_subunit_degradation | 408 H2O + 408 ATP + PAS_chr1-1_0331_subunit → 408 H+ + 408 Phosphate + 14 L-Glutamine + 26 L-Glutamate + 408 ADP + 7 L-Methionine + 11 L-Serine + 15 L-Alanine + 21 L-Aspartate + 15 Glycine + 15 L-Asparagine + 23 L-Arginine + 4 L-Tryptophan + 11 L-Phenylalanine + 42 L-Lysine + 7 L-Tyrosine + 12 L-Threonine + 4 L-Cysteine + 27 L-Leucine + 6 L-Histidine + 23 L-Valine + 18 L-Proline + 14 L-Isoleucine | cytoplasm | - | - | -
r_PAS_chr1-1_0335_subunit_degradation | 323 H2O + 323 ATP + PAS_chr1-1_0335_subunit → 323 H+ + 323 Phosphate + 9 L-Glutamine + 15 L-Glutamate + 323 ADP + 6 L-Methionine + 24 L-Serine + 16 L-Alanine + 17 L-Aspartate + 8 Glycine + 6 L-Asparagine + 14 L-Arginine + L-Tryptophan + 7 L-Phenylalanine + 21 L-Lysine + 4 L-Tyrosine + 16 L-Threonine + 6 L-Cysteine + 26 L-Leucine + 7 L-Histidine + 21 L-Valine + 10 L-Proline + 16 L-Isoleucine | cytoplasm | - | - | -
r_PAS_chr1-1_0349_subunit_degradation | 397 H2O + 397 ATP + PAS_chr1-1_0349_subunit → 397 H+ + 397 Phosphate + 14 L-Glutamine + 19 L-Glutamate + 397 ADP + 7 L-Methionine + 26 L-Serine + 16 L-Alanine + 17 L-Aspartate + 12 Glycine + 9 L-Asparagine + 13 L-Arginine + L-Tryptophan + 17 L-Phenylalanine + 36 L-Lysine + 8 L-Tyrosine + 15 L-Threonine + 5 L-Cysteine + 32 L-Leucine + 10 L-Histidine + 16 L-Valine + 12 L-Proline + 22 L-Isoleucine | cytoplasm | - | - | -
r_PAS_chr1-1_0377_subunit_degradation | 679 H2O + 679 ATP + PAS_chr1-1_0377_subunit → 679 H+ + 679 Phosphate + 20 L-Glutamine + 32 L-Glutamate + 679 ADP + 14 L-Methionine + 51 L-Serine + 20 L-Alanine + 38 L-Aspartate + 17 Glycine + 28 L-Asparagine + 23 L-Arginine + 2 L-Tryptophan + 19 L-Phenylalanine + 50 L-Lysine + 14 L-Tyrosine + 34 L-Threonine + 10 L-Cysteine + 44 L-Leucine + 17 L-Histidine + 29 L-Valine + 29 L-Proline + 33 L-Isoleucine | cytoplasm | - | - | -